bin50.mdl (vicru93/Community-scale-metabolic-modelling-in-AD): Pentose phosphate pathway
Organism: an organism or community that the file does not name
6 reactions and 16 genes.
The model file names no subsystems; reactions are grouped by the subsystem or pathway that their identifiers have in BiGG, VMH, KEGG or MetaCyc, so a group may be only a fragment of its pathway.

1. D-Ribulose-5-phosphate 3-epimerase, EC 5.1.3.1
   D-Ribulose5-phosphate <=> D-Xylulose5-phosphate  (cytosol)
   Genes: bin50.fa_assembly.RAST.CDS.1743_mRNA and bin50.fa_assembly.RAST.CDS.1743

2. Sedoheptulose-7-phosphate:D-glyceraldehyde-3-phosphate glycolaldehyde transferase, EC 2.2.1.1
   Glyceraldehyde3-phosphate + Sedoheptulose7-phosphate <=> ribose-5-phosphate + D-Xylulose5-phosphate  (cytosol)
   Genes: (bin50.fa_assembly.RAST.CDS.1632_mRNA and bin50.fa_assembly.RAST.CDS.1632) or (bin50.fa_assembly.RAST.CDS.1000 and bin50.fa_assembly.RAST.CDS.1000_mRNA) or (bin50.fa_assembly.RAST.CDS.1001 and bin50.fa_assembly.RAST.CDS.1001_mRNA)

3. ATP:D-ribose-5-phosphate diphosphotransferase, EC 2.7.6.1
   ATP + ribose-5-phosphate <=> AMP + H+ + PRPP  (cytosol)
   Genes: bin50.fa_assembly.RAST.CDS.356_mRNA and bin50.fa_assembly.RAST.CDS.356

4. ATP:(R)-glycerate 2-phosphotransferase, EC 2.7.1.31, 2.7.1.165, 2.7.1.-
   ATP + Glycerate => ADP + H+ + 2-Phospho-D-glycerate  (cytosol)
   Genes: bin50.fa_assembly.RAST.CDS.1713_mRNA and bin50.fa_assembly.RAST.CDS.1713

5. 2-deoxy-D-ribose-5-phosphate acetaldehyde-lyase (D-glyceraldehyde-3-phosphate-forming), EC 4.1.2.4
   deoxyribose-5-phosphate <=> Acetaldehyde + Glyceraldehyde3-phosphate  (cytosol)
   Genes: bin50.fa_assembly.RAST.CDS.1928_mRNA and bin50.fa_assembly.RAST.CDS.1928

6. sedoheptulose-7-phosphate:D-glyceraldehyde-3-phosphate glyceronetransferase, EC 2.2.1.2
   Glyceraldehyde3-phosphate + Sedoheptulose7-phosphate <=> D-fructose-6-phosphate + D-Erythrose4-phosphate  (cytosol)
   Genes: bin50.fa_assembly.RAST.CDS.433_mRNA and bin50.fa_assembly.RAST.CDS.433